One subsystem of target_model_Cluster02_nrps_t1pks (kaist-sbml/gem), a genome-scale metabolic model of an organism or community that the file does not name: 5 reactions and 6 genes.

reaction | equation | compartment | EC | gene rule | PMID
S-aminomethyldihydrolipoylprotein:(6S)-tetrahydrofolate aminomethyltransferase (ammonia-forming) | Ammonium + dihydrolipoylprotein + 5,10-Methylenetetrahydrofolate <=> S(8)-aminomethyldihydrolipoylprotein + 5,6,7,8-Tetrahydrofolate | cytoplasm | - | XNR_RS16560 | -
rxn12191 | Betaine aldehyde + H+ + NADPH <=> Choline + NADP+ | cytoplasm | - | XNR_RS12315 or XNR_RS28890 | -
choline dehydrogenase | NADH + H+ + Betaine aldehyde <=> NAD+ + Choline | cytoplasm | - | XNR_RS12315 or XNR_RS28890 | -
Ectoine hydro-lyase | H2O + ectoine zwitterion <=> N(4)-acetyl-L-2,4-diaminobutyric acid zwitterion | cytoplasm | - | XNR_RS24565 | -
acetyl-CoA:L-2,4-diaminobutanoate N4-acetyltransferase | N(4)-acetyl-L-2,4-diaminobutyric acid zwitterion + CoA + H+ <=> Acetyl-CoA + L-2,4-diazaniumylbutyrate | cytoplasm | - | XNR_RS24575 or XNR_RS12455 | -

Subsystem: Glycine, serine and threonine metabolism